CoA synthesis in uncultured Clostridium sp ERR1022385
Subsystem of AGORA2 uncultured Clostridium sp ERR1022385, a genome-scale metabolic model of uncultured Clostridium sp ERR1022385, version 2.01. It holds 9 reactions and 11 genes.

reaction | equation | compartment | EC | gene rule | PMID
ACPS1: acyl-carrier protein synthase | apoprotein + CoA -> acyl carrier protein + H+ + adenosine 3,5-bismonophosphate(4-) | cytosol | 2.7.8.7 | uncultured_Clostridium_sp_ERR1022385.RAST.CDS.5581 | -
DPRr: 2 dehydropantoate 2 reductase | 2-Dehydropantoate + H+ + NADPH <-> NADP+ + (R)-Pantoate | cytosol | 1.1.1.169 | uncultured_Clostridium_sp_ERR1022385.RAST.CDS.140 or uncultured_Clostridium_sp_ERR1022385.RAST.CDS.656 or uncultured_Clostridium_sp_ERR1022385.RAST.CDS.3086 or uncultured_Clostridium_sp_ERR1022385.RAST.CDS.5781 | -
PNTK: Pantothenate Kinase | ATP + (R)-Pantothenate -> D-4-Phosphopantothenate + ADP + H+ | cytosol | 2.7.1.33 | uncultured_Clostridium_sp_ERR1022385.RAST.CDS.3430 or uncultured_Clostridium_sp_ERR1022385.RAST.CDS.2934 | -
PPNCL3: Phosphopantothenate-Cysteine Ligase | D-4-Phosphopantothenate + ATP + L-cysteine -> N-((R)-4-Phosphopantothenoyl)-L-cysteine + AMP + H+ + Diphosphate | cytosol | 6.3.2.-, 6.3.2.5 | uncultured_Clostridium_sp_ERR1022385.RAST.CDS.2933 | -
PPCDC: Phosphopantothenoylcysteine Decarboxylase | N-((R)-4-Phosphopantothenoyl)-L-cysteine + H+ -> CO2 + Pantetheine 4-phosphate | cytosol | 4.1.1.36 | uncultured_Clostridium_sp_ERR1022385.RAST.CDS.2933 | -
PTPAT: Phosphopantetheine Adenylyltransferase (Ec 2.7.7.3) | ATP + H+ + Pantetheine 4-phosphate -> Dephospho-CoA + Diphosphate | cytosol | - | uncultured_Clostridium_sp_ERR1022385.RAST.CDS.1744 or uncultured_Clostridium_sp_ERR1022385.RAST.CDS.6693 | -
DPCOAK: Dephospho Coenzyme A Kinase | ATP + Dephospho-CoA -> ADP + CoA + H+ | cytosol | 2.7.1.24 | uncultured_Clostridium_sp_ERR1022385.RAST.CDS.2520 | -
r0578: ATP:Pantothenate 4-Phosphotransferase | ATP + pantetheine <-> ADP + H+ + Pantetheine 4-phosphate | cytosol | 2.7.1.33 | uncultured_Clostridium_sp_ERR1022385.RAST.CDS.3430 or uncultured_Clostridium_sp_ERR1022385.RAST.CDS.2934 | -
r0671: (R)-4-Phosphopantothenate:L-Cysteine Ligase Ec:6.3.2.5 | D-4-Phosphopantothenate + CTP + L-cysteine -> N-((R)-4-Phosphopantothenoyl)-L-cysteine + CMP + H+ + Diphosphate | cytosol | 6.3.2.5 | uncultured_Clostridium_sp_ERR1022385.RAST.CDS.2933 | -

Genes: uncultured_Clostridium_sp_ERR1022385.RAST.CDS.5581, uncultured_Clostridium_sp_ERR1022385.RAST.CDS.2520, uncultured_Clostridium_sp_ERR1022385.RAST.CDS.140, uncultured_Clostridium_sp_ERR1022385.RAST.CDS.656, uncultured_Clostridium_sp_ERR1022385.RAST.CDS.3086, uncultured_Clostridium_sp_ERR1022385.RAST.CDS.5781, uncultured_Clostridium_sp_ERR1022385.RAST.CDS.3430, uncultured_Clostridium_sp_ERR1022385.RAST.CDS.2934, uncultured_Clostridium_sp_ERR1022385.RAST.CDS.2933, uncultured_Clostridium_sp_ERR1022385.RAST.CDS.1744, uncultured_Clostridium_sp_ERR1022385.RAST.CDS.6693